Urea cycle in Bacillus thuringiensis BMB171
Subsystem of AGORA2 Bacillus thuringiensis BMB171, a genome-scale metabolic model of Bacillus thuringiensis BMB171, version 2.01. It holds 7 reactions and 9 genes.

reaction | equation | compartment | EC | gene rule | PMID
N-acetylglutamate synthase | Acetyl-CoA + L-glutamate -> N-acetyl-L-glutamate(2-) + CoA + H+ | cytosol | 2.3.1.1 | 714359.3.4062_19_1.peg or 714359.3.4062_19_1.peg | -
Acetylornithine deacetylase, reversible | N(2)-acetyl-L-ornithine + H2O <-> Acetate + Ornithine | cytosol | 3.5.1.14, 3.5.1.16 | 714359.3.322_14.peg or 714359.3.4060_8.peg | -
ornithine carbamoyltransferase | Carbamoyl phosphate + Ornithine <-> L-citrulline + H+ + phosphate | cytosol | 2.1.3.3 | 714359.3.373_21.peg or 714359.3.4059_21.peg | -
N-acetyl-g-glutamyl-phosphate reductase | 2-acetamido-5-oxopentanoate + NADP+ + phosphate <-> N-acetyl-L-gamma-glutamyl phosphate(3-) + H+ + NADPH | cytosol | 1.2.1.38 | 714359.3.4061_5.peg | -
Arginase | L-arginine + H2O -> Ornithine + Urea | cytosol | 3.5.3.1 | BMB171_RS00925 | -
L-Glutamate 5-Semialdehyde Dehydratase (Spontaneous) | L-Glutamate 5-semialdehyde -> 1-Pyrroline-5-carboxylate + H2O + H+ | cytosol | - | - | -
Spermidine Synthase | S-Adenosylmethioninamine + Putrescine -> 5-Methylthioadenosine + H+ + Spermidine | cytosol | 2.5.1.16 | BMB171_RS25980 or BMB171_RS26825 | -

Genes: 714359.3.4062_19_1.peg, 714359.3.322_14.peg, 714359.3.4060_8.peg, 714359.3.4061_5.peg, BMB171_RS00925, 714359.3.373_21.peg, 714359.3.4059_21.peg, BMB171_RS25980, BMB171_RS26825